One subsystem of SRR9275023.asm1 (Gibbons-Lab/2021_microbiome_course_data), a genome-scale metabolic model of an organism or community that the file does not name: 3 reactions and 2 genes.
The model file names no subsystems; reactions are grouped by the subsystem or pathway that their identifiers have in BiGG, VMH, KEGG or MetaCyc, so a group may be only a fragment of its pathway.

1. FUCpts
   L-fuculose [extracellular space] + Phosphoenolpyruvate [cytosol] => L-Fuculose 1-phosphate [cytosol] + Pyruvate [cytosol]

2. GLCADpts
   Alpha D-glucose [extracellular space] + Phosphoenolpyruvate [cytosol] => Alpha-D-glucose 6 phosphate [cytosol] + Pyruvate [cytosol]
   Genes: k141_71_15

3. D-sorbitol transport via PEP:Pyr PTS
   Phosphoenolpyruvate [cytosol] + D-Sorbitol [extracellular space] => Pyruvate [cytosol] + D-Sorbitol 6-phosphate [cytosol]
   Genes: k141_23_62

Genes: k141_71_15, k141_23_62

Subsystem: PEP-dependent transporter